One subsystem of Mycoplasmoidaceae_MAG_03__testmultiplegenomes_RAST_fbamodel_SEED_model (TheMEMOLab/SalmonMicrobialGenomeAtlas_SMGA), a genome-scale metabolic model of an organism or community that the file does not name: 12 reactions.
The model file names no subsystems; reactions are grouped by the subsystem or pathway that their identifiers have in BiGG, VMH, KEGG or MetaCyc, so a group may be only a fragment of its pathway.

1. Nicotinate nucleotide dimethylbenzimidazole phospho D ribosyltransferase, EC 2.4.2.21
   Dimethylbenzimidazole + Nicotinate ribonucleotide => alpha-Ribazole 5'-phosphate + H+ + Niacin  (cytosol_0)
   Genes: unknown gene

2. alpha-ribazole 5-phosphate phosphatase, EC 3.1.3.73
   alpha-Ribazole 5'-phosphate + H2O => Phosphate + alpha-Ribazole  (cytosol_0)
   Genes: unknown gene

3. Adenosylcobalamin 5'-phosphate synthase, EC 2.7.8.26
   alpha-Ribazole + Adenosylcobinamide-GDP => Calomide + GMP + H+  (cytosol_0)
   Genes: unknown gene

4. ATP:cobinamide Cobeta-adenosyltransferase, EC 2.5.1.17
   H+ + Cobinamide + ATP => Triphosphate + Adenosyl cobinamide  (cytosol_0)
   Genes: unknown gene

5. Adenosyl cobinamide kinase, EC 2.7.1.156
   ATP + Adenosyl cobinamide => ADP + H+ + Adenosyl cobinamide phosphate  (cytosol_0)
   Genes: unknown gene

6. Adenosyl cobinamide phosphate guanyltransferase, EC 2.7.7.62
   GTP + Adenosyl cobinamide phosphate => PPi + Adenosylcobinamide-GDP + H+  (cytosol_0)
   Genes: unknown gene

7. 5 aminolevulinate hydro lyase adding 5 aminolevulinate and cyclizing porphobilinogen forming, EC 4.2.1.24
   2 5-Aminolevulinate => Porphobilinogen + H+ + 2 H2O  (cytosol_0)
   Genes: unknown gene

8. porphobilinogen 4 2 carboxyethyl 3 carboxymethylpyrrol 2 ylmethyltransferase hydrolysing, EC 2.5.1.61, 4.3.1.8
   H2O + 4 Porphobilinogen => 4 NH3 + Hydroxymethylbilane  (cytosol_0)
   Genes: unknown gene

9. Hydroxymethylbilane hydro-lyase(cyclizing), EC 4.2.1.75
   Hydroxymethylbilane => UroporphyrinogenIII + H2O  (cytosol_0)
   Genes: unknown gene

10. S-Adenosyl-L-methionine:uroporphyrin-III C-methyltransferase, EC 2.1.1.107
   UroporphyrinogenIII + 2 S-Adenosyl-L-methionine => 2 S-Adenosyl-homocysteine + H+ + Precorrin 2  (cytosol_0)
   Genes: unknown gene

11. S-Adenosyl-L-methionine:uroporphyrin-III C-methyltransferase, EC 1.3.1.76
   Precorrin 2 + NAD => NADH + Sirohydrochlorin + 2 H+  (cytosol_0)
   Genes: unknown gene

12. S-Adenosyl-L-methionine:uroporphyrin-III C-methyltransferase, EC 4.99.1.4
   Fe2+ + Sirohydrochlorin => Siroheme + 2 H+  (cytosol_0)
   Genes: unknown gene

Subsystem: Porphyrin and chlorophyll metabolism